One subsystem of MegaModel for ASV04297;seqs=595;samples=13 from 2 members (ModelSEED/MicrobiomeNotebooks), a genome-scale metabolic model of an organism or community that the file does not name: 10 reactions and 17 genes.
The model file names no subsystems; reactions are grouped by the subsystem or pathway that their identifiers have in BiGG, VMH, KEGG or MetaCyc, so a group may be only a fragment of its pathway.

- Acetate + ATP <-> Acetyl phosphate + ADP in the cytosol. acetate kinase (EC 2.7.2.1), encoded by FC14_RS03905 or FC14_RS08080 or FC14_RS00355.
- Acetyl-CoA + phosphate <-> Acetyl phosphate + CoA in the cytosol. phosphotransacetylase (EC 2.3.1.8), encoded by FC14_RS07765.
- Acetate + ATP + CoA -> AMP + Acetyl-CoA + Diphosphate in the cytosol. Acetyl Coenzyme A Synthetase (EC 6.2.1.1), no gene assigned.
- Acetaldehyde + NAD+ + CoA <-> NADH + Acetyl-CoA + H+ in the cytosol. acetaldehyde dehydrogenase (acetylating) (EC 1.2.1.10), encoded by FC14_RS00085.
- Carboxybiotin-carboxyl-carrier protein + Acetyl-CoA -> Holocarboxylase (biotin covalent bound to Lys residue of apoC) + Malonyl-CoA in the cytosol. Acetyl-CoA:carbon-dioxide ligase (ADP-forming) (EC 6.4.1.2), encoded by FC14_RS07385 and FC14_RS07390.
- Ethanol + NAD+ <-> Acetaldehyde + H+ + NADH in the cytosol. alcohol dehydrogenase (ethanol) (EC 1.1.1.1, 1.1.1.71), encoded by FC14_RS01830 or FC14_RS07510 or FC14_RS00085.
- 2 Ferricytochrome c + D-lactate -> 2 Ferrocytochrome C + 2 H+ + Pyruvate in the cytosol. D-Lactate dehydrogenase irreversible (EC 1.1.2.4, 1.1.2.5), encoded by FC14_RS06950 or FC14_RS05875.
- D-lactate + NAD+ <-> H+ + NADH + Pyruvate in the cytosol. D-Lactate Dehydrogenase (EC 1.1.1.28), encoded by FC14_RS06950 or FC14_RS05875.
- CoA + Pyruvate -> Acetyl-CoA + Formate in the cytosol. pyruvate formate lyase (EC 2.3.1.54), encoded by FC14_RS02225 or FC14_RS05140 or FC14_RS05135 or FC14_RS02230.
- 2 Ferricytochrome c + L-lactate -> 2 Ferrocytochrome C + 2 H+ + Pyruvate in the cytosol. L-Lactate dehydrogenase, irreversible, encoded by FC14_RS02560 or FC14_RS00930.

Subsystem: Pyruvate metabolism